# De Novo Triacylglycerol Biosynthesis TG(20:1(11Z)/20:3(5Z,8Z,11Z)/24:1(15Z)) (SMP0067632, PW068642)

Organism: Mus musculus
Category: Metabolic

## Description
A triglyceride (TG, triacylglycerol, TAG, or triacylglyceride) is an ester derived from glycerol and three fatty acids. Triglycerides are the main constituents of body fat in humans and other animals, as well as vegetable fat. They are also present in the blood to enable the bidirectional transference of adipose fat and blood glucose from the liver, and are a major component of human skin oils (Wikipedia). De novo biosynthesis of triglycerides is also known as the phosphatidic acid pathway, and it is mainly associated with the liver and adipose tissue. All membrane-localized enzymes are coloured dark green in the image. First, dihydroxyacetone phosphate (or glycerone phosphate) from glycolysis is used by the cytosolic enzyme glycerol-3-phosphate dehydrogenase [NAD(+)] to synthesize sn-glycerol 3-phosphate. Second, the mitochondrial outer membrane enzyme glycerol-3-phosphate acyltransferase esterifies an acyl-group to the sn-1 position of sn-glycerol 3-phosphate to form 1-acyl-sn-glycerol 3-phosphate (lysophosphatidic acid or LPA). The next three steps are localized to the endoplasmic reticulum membrane. The enzyme 1-acyl-sn-glycerol-3-phosphate acyltransferase converts LPA into phosphatidic acid (1,2-diacyl-sn-glycerol 3-phosphate) by esterifying an acyl-group to the sn-2 position of the glycerol backbone. Next, magnesium-dependent phosphatidate phosphatase catalyzes the conversion of phosphatidic acid into diacylglycerol. Last, the enzyme diacylglycerol O-acyltransferase synthesizes triacylglycerol from diacylglycerol and a fatty acyl-CoA.

## Proteins
Diacylglycerol O-acyltransferase 1 (Dgat1, Q9Z2A7); Glycerol-3-phosphate acyltransferase 1, mitochondrial (Gpam, Q61586); Phosphatidate phosphatase LPIN1 (Lpin1, Q91ZP3); 1-acyl-sn-glycerol-3-phosphate acyltransferase beta (Agpat2, Q8K3K7); Glycerol-3-phosphate dehydrogenase [NAD(+)], cytoplasmic (Gpd1, P13707)

## Metabolites
Coenzyme A; DG(20:1(11Z)/20:3(5Z,8Z,11Z)/0:0); Dihydroxyacetone phosphate; Glycerol 3-phosphate; Gondoyl-CoA; Hydrogen Ion; LPA(20:1(11Z)/0:0); Meadoyl-CoA; NAD; NADH; Nervonoyl-CoA; PA(20:1(11Z)/20:3(5Z,8Z,11Z)); Phosphate; TG(20:1(11Z)/20:3(5Z,8Z,11Z)/24:1(15Z)); Water

## Steps
1. NADH + Dihydroxyacetone phosphate + Hydrogen Ion => NAD + Glycerol 3-phosphate; catalysed by Glycerol-3-phosphate dehydrogenase [NAD(+)], cytoplasmic (Gpd1)
2. Gondoyl-CoA + Glycerol 3-phosphate => Coenzyme A + LPA(20:1(11Z)/0:0); catalysed by Glycerol-3-phosphate acyltransferase 1, mitochondrial (Gpam)
3. Transport: LPA(20:1(11Z)/0:0) [Mitochondrial Outer Membrane] => LPA(20:1(11Z)/0:0) [Endoplasmic Reticulum Membrane]
4. LPA(20:1(11Z)/0:0) + Meadoyl-CoA => Coenzyme A + PA(20:1(11Z)/20:3(5Z,8Z,11Z)); catalysed by 1-acyl-sn-glycerol-3-phosphate acyltransferase beta (Agpat2)
5. Water + PA(20:1(11Z)/20:3(5Z,8Z,11Z)) => DG(20:1(11Z)/20:3(5Z,8Z,11Z)/0:0) + Phosphate; catalysed by Phosphatidate phosphatase LPIN1 (Lpin1)
6. Nervonoyl-CoA + DG(20:1(11Z)/20:3(5Z,8Z,11Z)/0:0) => Coenzyme A + TG(20:1(11Z)/20:3(5Z,8Z,11Z)/24:1(15Z)); catalysed by Diacylglycerol O-acyltransferase 1 (Dgat1)

## Linked pathways
Glycolysis via Dihydroxyacetone phosphate